Inositol phosphate metabolism in Exiguobacterium nov ERR2221364
Subsystem of AGORA2 Exiguobacterium nov ERR2221364, a genome-scale metabolic model of Exiguobacterium nov ERR2221364, version 2.01. It holds 3 reactions and 1 gene.

1. Myo-Inositol 1-Phosphatase (MI1PP), EC 3.1.3.25
   H2O + 1D-myo-inositol 1-phosphate(2-) → myo-inositol + phosphate  (cytosol)
   Genes: ERR2221364.contigs.RAST.CDS.3028

2. Myo-Inositol 3-Phosphatase (MI3PP), EC 3.1.3.25
   H2O + 1D-myo-inositol 3-phosphate(2-) → myo-inositol + phosphate  (cytosol)
   Genes: ERR2221364.contigs.RAST.CDS.3028

3. Myo-Inositol 4-Phosphatase (MI4PP), EC 3.1.3.25
   H2O + 1D-myo-inositol 4-phosphate(2-) → myo-inositol + phosphate  (cytosol)
   Genes: ERR2221364.contigs.RAST.CDS.3028